# Quorum sensing - Halomonas sp. 1513
KEGG pathway halo02024
Organism: Halomonas sp. 1513 (Prokaryotes > Bacteria > other Gammaproteobacteria > Halomonas)
Genes are placed on KEGG's reference pathway by orthology. The organism may not use every step.
Class: Cellular Processes > Cellular community - prokaryotes

Quorum sensing (QS) is a regulatory system that allows bacteria to share information about cell density and adjust gene expression accordingly. All QS bacteria produce and release chemical signal molecules called autoinducers (AIs) that increase in concentration as a function of cell density. The most commonly studied AIs belong to one of the following three categories: acylated homoserine lactones, also referred to as AI-1, used by Gram-negative bacteria; peptide signals, used by Gram-positive bacteria; and AI-2, used by both Gram-negative and Gram-positive bacteria. QS can be divided into at least 4 steps: production of AIs by the bacterial cell; release of AIs, either actively or passively, into the surrounding environment; recognition of AIs by specific receptors; and leading to changes in gene regulation once they exceed a threshold concentration. The processes controlled by QS include virulence, competence, conjugation, antibiotic production, motility, sporulation, and biofilm formation.

Interactions and regulation (reference wiring, genes placed by orthology)
- BWR19_02785 [glrK] activates BWR19_02795 [glrR] by phosphorylation.
- BWR19_09960 [luxS] is linked to R-THMF (relation type not given).

Genes
- BWR19_09960: S-ribosylhomocysteine lyase [K07173; EC 4.4.1.21]
- BWR19_06065: RNA chaperone Hfq [K03666]
- BWR19_13030: anthranilate synthase component I [K01657; EC 4.1.3.27]
- BWR19_12975: anthranilate/aminodeoxychorismate synthase component II [K01658; EC 4.1.3.27]
- BWR19_02340: 3-deoxy-7-phosphoheptulonate synthase [K01626; EC 2.5.1.54]
- BWR19_11815: 3-deoxy-7-phosphoheptulonate synthase [K01626; EC 2.5.1.54]
- BWR19_02785: two-component sensor histidine kinase [K07711; EC 2.7.13.3]
- BWR19_02795: two-component system response regulator GlrR [K07715]
- BWR19_08680: flagellar transcriptional regulator FlhD [K02403]
- BWR19_08685: transcriptional regulator FlhC [K02402]
- BWR19_13580: DNA-binding response regulator [K07667]
- BWR19_08645: spermidine/putrescine ABC transporter substrate-binding protein [K02055]
- BWR19_08655: polyamine ABC transporter permease [K02053]
- BWR19_08650: ABC transporter permease [K02054]
- BWR19_08640: spermidine/putrescine ABC transporter ATP-binding protein [K02052]
- BWR19_18080: amino acid ABC transporter substrate-binding protein [K01999]
- BWR19_18345: ABC transporter permease [K01999]
- BWR19_18390: hypothetical protein [K01999]
- BWR19_18070: branched-chain amino acid ABC transporter permease [K01997]
- BWR19_18350: branched-chain amino acid ABC transporter permease [K01997]
- BWR19_18380: hypothetical protein [K01997]
- BWR19_18075: branched-chain amino acid ABC transporter permease [K01998]
- BWR19_18355: branched-chain amino acid ABC transporter permease [K01998]
- BWR19_18385: hypothetical protein [K01998]
- BWR19_18060: ABC transporter ATP-binding protein [K01995]
- BWR19_18330: ABC transporter ATP-binding protein [K01995]
- BWR19_18395: hypothetical protein [K01995]
- BWR19_18065: ABC transporter ATP-binding protein [K01996]
- BWR19_18335: ABC transporter ATP-binding protein [K01996]
- BWR19_18400: hypothetical protein [K01996]
- BWR19_04110: long-chain-fatty-acid--CoA ligase [K01897; EC 6.2.1.3]
- BWR19_09780: long-chain fatty acid--CoA ligase [K01897; EC 6.2.1.3]
- BWR19_13420: long-chain fatty acid--CoA ligase [K01897; EC 6.2.1.3]
- BWR19_09110: transcriptional repressor [K09823]
- BWR19_00695: GTP cyclohydrolase II [K01497; EC 3.5.4.25]
- BWR19_04850: GTP cyclohydrolase [K01497; EC 3.5.4.25]
- BWR19_04845: deaminase [K11752; EC 3.5.4.26, 1.1.1.193]
- BWR19_05495: riboflavin biosynthesis protein RibD [K11752; EC 3.5.4.26, 1.1.1.193]
- BWR19_05215: RND transporter [K18139]
- BWR19_00205: hypothetical protein [K02035]
- BWR19_09700: ABC transporter substrate-binding protein [K02035]
- BWR19_11045: peptide ABC transporter substrate-binding protein [K02035]
- BWR19_14035: nickel ABC transporter substrate-binding protein [K02035]
- BWR19_14350: hypothetical protein [K02035]
- BWR19_16105: ABC transporter substrate-binding protein [K02035]
- BWR19_18665: peptide ABC transporter substrate-binding protein [K02035]
- BWR19_00210: ABC transporter permease [K02033]
- BWR19_09705: glutathione ABC transporter permease GsiC [K02033]
- BWR19_11050: ABC transporter permease [K02033]
- BWR19_14040: ABC transporter permease [K02033]
- BWR19_14345: hypothetical protein [K02033]
- BWR19_16100: peptide ABC transporter permease [K02033]
- BWR19_18670: ABC transporter permease [K02033]
- BWR19_00215: peptide ABC transporter permease [K02034]
- BWR19_09710: peptide ABC transporter permease [K02031]
- BWR19_11055: ABC transporter permease [K02034]
- BWR19_14045: peptide ABC transporter permease [K02034]
- BWR19_14355: hypothetical protein [K02034]
- BWR19_16095: ABC transporter permease [K02034]
- BWR19_18675: ABC transporter permease [K02034]
- BWR19_00220: dipeptide/oligopeptide/nickel ABC transporter ATP-binding protein [K02031]
- BWR19_11060: microcin ABC transporter ATP-binding protein [K02031]
- BWR19_14050: ATPase [K02031]
- dppD (BWR19_14365): dipeptide ABC transporter ATP-binding protein DppD [K02031]
- BWR19_16090: glutathione ABC transporter ATP-binding protein [K02031]
- BWR19_18680: methionine ABC transporter ATP-binding protein [K02031]
- BWR19_00225: peptide ABC transporter substrate-binding protein [K02032]
- BWR19_18685: ABC transporter ATP-binding protein [K02032]
- BWR19_18925: membrane protein insertase YidC [K03217]
- BWR19_17720: preprotein translocase subunit SecE [K03073]
- BWR19_01220: preprotein translocase subunit SecG [K03075]
- BWR19_17555: preprotein translocase subunit SecY [K03076]
- BWR19_15970: preprotein translocase subunit YajC [K03210]
- BWR19_08145: preprotein translocase subunit SecA [K03070; EC 7.4.2.8]
- BWR19_12105: preprotein translocase subunit SecA [K03070; EC 7.4.2.8]
- BWR19_02060: signal recognition particle-docking protein FtsY [K03110]
- BWR19_00190: protein-export chaperone SecB [K03071]
- BWR19_01945: signal recognition particle protein [K03106; EC 3.6.5.4]
